Nucleotide salvage pathway in Salmonella enterica subsp enterica serovar Agona str 22 H 04
Subsystem of AGORA2 Salmonella enterica subsp enterica serovar Agona str 22 H 04, a genome-scale metabolic model of Salmonella enterica subsp enterica serovar Agona str 22 H 04, version 2.01. It holds 4 reactions and 6 genes.

reaction | equation | compartment | EC | gene rule | PMID
Adenine Phosphoribosyltransferase | Adenine + 5-Phospho-alpha-D-ribose 1-diphosphate → AMP + Diphosphate | cytosol | 2.4.2.7, 2.4.2.8 | WP_000127350.1 or SA22_RS10605 | -
Guanine Phosphoribosyltransferase | Guanine + 5-Phospho-alpha-D-ribose 1-diphosphate → GMP + Diphosphate | cytosol | 2.4.2.22, 2.4.2.7, 2.4.2.8 | SA22_RS26780 or SA22_RS26365 | -
Hypoxanthine Phosphoribosyltransferase (Hypoxanthine) | Hypoxanthine + 5-Phospho-alpha-D-ribose 1-diphosphate → IMP + Diphosphate | cytosol | 2.4.2.8 | SA22_RS26780 | -
uracil phosphoribosyltransferase | 5-Phospho-alpha-D-ribose 1-diphosphate + uracil → Diphosphate + UMP | cytosol | 2.4.2.9 | unknown gene and (SA22_RS20050 or WP_000706208.1) | -